AGORA2 Escherichia coli DEC11A: Pentose and glucuronate interconversions
Organism: Escherichia coli DEC11A
29 reactions and 47 genes.

- 2-Dehydro-3-deoxy-L-pentonate ⇌ glycolaldehyde + Pyruvate in the cytosol. 2-dehydro-3-deoxy-D-pentonate aldolase, encoded by WP_001198699.1.
- 2-Dehydro-3-deoxy-D-fuconate ⇌ (R)-lactaldehyde + Pyruvate in the cytosol. 2-Dehydro-3-deoxy-D-fuconate glycolaldehyde, encoded by WP_001198699.1.
- H+ + (R)-lactaldehyde + NADH ⇌ (R)-propane-1,2-diol + NAD+ in the cytosol. lacaldehyde reductase (R-propane-1,2-diol forming) (EC 1.1.1.77), encoded by BE91_RS09290 or WP_000013588.1.
- D-ribulose 5-phosphate(2-) ⇌ D-Arabinose 5-phosphate in the cytosol. arabinose-5-phosphate isomerase (EC 5.3.1.13), encoded by BE91_RS06680 or BE91_RS08965.
- D-Arabinose + ATP ⇌ ADP + D-Arabinose 5-phosphate + H+ in the cytosol. ATP:D-arabinose 5-phosphotransferase, encoded by BE91_RS04265.
- D-Altronate → 2-Dehydro-3-deoxy-D-gluconate + H2O in the cytosol. altronate hydrolase (EC 4.2.1.7), encoded by WP_001199377.1 or BE91_RS07210.
- 2-Dehydro-3-deoxy-D-gluconate + ATP → 2-Dehydro-3-deoxy-D-gluconate 6-phosphate + ADP + H+ in the cytosol. 2-dehydro-3-deoxygluconokinase (EC 2.7.1.178, 2.7.1.45), encoded by BE91_RS05150.
- 2-Dehydro-3-deoxy-D-gluconate + NAD+ ⇌ 2,5-Diketo-3-deoxy-D-gluconate + H+ + NADH in the cytosol. 2-deoxy-D-gluconate 3-dehydrogenase, encoded by BE91_RS08970 or WP_000603508.1.
- L-arabinose ⇌ L-Ribulose in the cytosol. L-arabinose isomerase (EC 5.3.1.4), encoded by (BE91_RS00415 or WP_000151734.1) or (BE91_RS13105 or WP_001170701.1 or BE91_RS15375).
- 2-Deoxy-D-gluconate + NAD+ ⇌ 3-Dehydro-2-deoxy-D-gluconate + H+ + NADH in the cytosol. 2-deoxy-D-gluconate 3-dehydrogenase, encoded by WP_000603508.1 or BE91_RS08970.
- D-ribose ⇌ D-ribulose in the cytosol. D ribose aldose ketose isomerase, encoded by BE91_RS17185.
- L-Galactono-1,4-lactone + O2 ⇌ L-ascorbate + Hydrogen peroxide + H+ in the cytosol. L-Galactono-1,4-lactone:oxygen 3-oxidoreductase, encoded by WP_000853969.1.
- gamma-D-Galactonolactone + H2O ⇌ D-Galactonate + H+ in the cytosol. D-Galactono-1,4-lactone hydroxyacylhydrolase, encoded by WP_000635545.1.
- ATP + D-Galacturonate ⇌ ADP + D-Galacturonate 1-phosphate in the cytosol. ATP:D-galacturonate 1-phosphotransferase, encoded by WP_001295424.1.
- D-glucuronate ⇌ D-Fructuronate in the cytosol. glucuronate isomerase (D-glucuronate) (EC 5.3.1.12), encoded by WP_000187441.1 or BE91_RS07205.
- D-Mannonate + NAD+ ⇌ D-Fructuronate + H+ + NADH in the cytosol. Mannonate oxidoreductase (EC 1.1.1.57), encoded by (WP_001434597.1 or BE91_RS15655 or WP_000527799.1 or BE91_RS01120) or WP_000208203.1.
- D-Galacturonate ⇌ D-Tagaturonate in the cytosol. glucuronate isomerase (D-galacturonate) (EC 5.3.1.12), encoded by WP_000187441.1 or BE91_RS07205.
- D-Altronate + NAD+ ⇌ H+ + NADH + D-Tagaturonate in the cytosol. tagaturonate reductase (EC 1.1.1.58), encoded by BE91_RS15790 or WP_000854633.1.
- 3-keto-L-gulonate-6-phosphate + H+ → CO2 + L-Xylulose 5-phosphate in the cytosol. 3-keto-L-gulonate 6-phosphate decarboxylase (EC 4.1.1.85), encoded by BE91_RS01725.
- L-Ribulose 5-phosphate ⇌ L-Xylulose 5-phosphate in the cytosol. L-ribulose-5-phosphate 3-epimerase (EC 5.1.3.22, 5.-.-.-), encoded by 868186.3.3971_38.peg or 868186.3.4831_37.peg.
- D-Mannonate → 2-Dehydro-3-deoxy-D-gluconate + H2O in the cytosol. D-mannonate hydrolyase (EC 4.2.1.8), encoded by WP_000438591.1 or BE91_RS01125.
- ATP + D-ribulose 5-phosphate(2-) ⇌ ADP + H+ + D-Ribulose 1,5-bisphosphate in the cytosol. ATP:D-ribulose-5-phosphate 1-phosphotransferase (EC 2.7.1.19), encoded by WP_001274680.1 or BE91_RS00760.
- L-Ribulose 5-phosphate ⇌ D-xylulose 5-phosphate(2-) in the cytosol. L-ribulose-phosphate 4-epimerase (EC 5.1.3.4), encoded by WP_000888642.1 or BE91_RS00420.
- ATP + L-xylulose ⇌ ADP + H+ + L-Xylulose 1-phosphate in the cytosol. Rhamnulokinase (EC 2.7.1.5), encoded by BE91_RS03240 or WP_000144076.1.
- UDPglucose ⇌ H2O + UDP-4-dehydro-6-deoxy-D-glucose in the cytosol. UDP-glucose 4,6-hydro-lyase (UDP-4-dehydro-6-deoxy-D-glucose-forming), encoded by BE91_RS01125 or WP_000438591.1.
- H2O + 2 NAD+ + UDPglucose ⇌ 3 H+ + 2 NADH + UDP-D-glucuronate in the cytosol. UDPglucoseNAD+ oxidoreductase (EC 1.1.1.22), encoded by BE91_RS13190 or WP_000704881.1.
- aldehydo-D-xylose ⇌ D-xylulose in the cytosol. xylose isomerase (EC 5.3.1.5), encoded by (WP_001149592.1 or BE91_RS04900) or (BE91_RS02585 or WP_000790009.1).
- 3-dehydro-L-gulonate + NADP+ ⇌ (4R,5S)-4,5,6-trihydroxy-2,3-dioxohexanoate + H+ + NADPH in the cytosol. 3-Dehydro-L-gulonate:NAD+ 2-oxidoreductase (EC 1.1.1.130), encoded by BE91_RS04855 or BE91_RS04855.
- (4R,5S)-4,5,6-trihydroxy-2,3-dioxohexanoate + H+ + NADH → 3-dehydro-L-gulonate + NAD+ in the cytosol. 2,3 dioxo-L-gulonate reductase (EC 1.1.1.-), encoded by BE91_RS04855 or BE91_RS04855.

Genes: WP_001198699.1, BE91_RS04855, BE91_RS06680, BE91_RS08965, WP_001199377.1, BE91_RS07210, BE91_RS04265, BE91_RS00415, WP_000151734.1, BE91_RS13105, WP_001170701.1, BE91_RS15375, BE91_RS05150, BE91_RS08970, WP_000603508.1, BE91_RS17185, WP_000853969.1, WP_000635545.1, WP_001295424.1, WP_000187441.1, BE91_RS07205, BE91_RS01725, BE91_RS09290, WP_000013588.1, WP_001434597.1, BE91_RS15655, WP_000527799.1, BE91_RS01120, WP_000208203.1, WP_000438591.1, BE91_RS01125, WP_001274680.1, BE91_RS00760, 868186.3.3971_38.peg, 868186.3.4831_37.peg, WP_000888642.1, BE91_RS00420, BE91_RS03240, WP_000144076.1, BE91_RS15790, WP_000854633.1, BE91_RS13190, WP_000704881.1, WP_001149592.1, BE91_RS04900, BE91_RS02585, WP_000790009.1